# Cardiolipin Biosynthesis CL(i-14:0/i-12:0/i-22:0/i-19:0) (SMP0061946, PW062898)

Organism: Homo sapiens
Category: Disease

## Summary
Cardiolipin (CL) is an important component of the inner mitochondrial membrane where it constitutes about 20% of the total lipid composition. It is essential for the optimal function of numerous enzymes that are involved in mitochondrial energy metabolism. (Wikipedia) Cardiolipin biosynthesis occurs mainly in the mitochondria, but there also exists an alternative synthesis route for CDP-diacylglycerol that takes place in the endoplasmic reticulum. This second route may supplement this pathway. All membrane-localized enzymes are coloured dark green in the image. First, dihydroxyacetone phosphate (or glycerone phosphate) from glycolysis is used by the cytosolic enzyme glycerol-3-phosphate dehydrogenase [NAD(+)] to synthesize sn-glycerol 3-phosphate. Second, the mitochondrial outer membrane enzyme glycerol-3-phosphate acyltransferase esterifies an acyl-group to the sn-1 position of sn-glycerol 3-phosphate to form 1-acyl-sn-glycerol 3-phosphate (lysophosphatidic acid or LPA). Third, the enzyme 1-acyl-sn-glycerol-3-phosphate acyltransferase converts LPA into phosphatidic acid (PA or 1,2-diacyl-sn-glycerol 3-phosphate) by esterifying an acyl-group to the sn-2 position of the glycerol backbone. PA is then transferred to the inner mitochondrial membrane to continue cardiolipin synthesis. Fourth, magnesium-dependent phosphatidate cytidylyltransferase catalyzes the conversion of PA into CDP-diacylglycerol. Fifth, CDP-diacylglycerol--glycerol-3-phosphate 3-phosphatidyltransferase synthesizes phosphatidylglycerophosphate (PGP). Sixth, phosphatidylglycerophosphatase and protein-tyrosine phosphatase dephosphorylates PGP to form phosphatidylglycerol (PG). Last, cardiolipin synthase catalyzes the synthesis of cardiolipin by transferring a phosphatidyl group from a second CDP-diacylglycerol to PG. It requires a divalent metal cation cofactor. Newly synthesized cardiolipins undergo remodeling, a process carried out by the enzyme tafazzin. A mutated tafazzin gene disrupts this post-synthetic remodeling and causes Barth syndrome (BTHS), an X-linked human disease (PMID: 16973164). BTHS patients seem to lack acyl specificity and consequently, many potential cardiolipin species can exist (PMID: 16226238).

## Reactions
1. NADH + Dihydroxyacetone phosphate + Hydrogen Ion => NAD + Glycerol 3-phosphate; catalyst: Glycerol-3-phosphate dehydrogenase [NAD(+)], cytoplasmic (GPD1)
2. Isotetradecanoyl-CoA + Glycerol 3-phosphate => Coenzyme A + LPA(i-14:0/0:0); catalyst: Glycerol-3-phosphate acyltransferase 1, mitochondrial (GPAM)
3. LPA(i-14:0/0:0) + Isododecanoyl-CoA => Coenzyme A + PA(i-14:0/i-12:0); catalyst: 1-acyl-sn-glycerol-3-phosphate acyltransferase epsilon (AGPAT5)
4. PA(i-14:0/i-12:0) + Cytidine triphosphate => CDP-DG(i-14:0/i-12:0) + Pyrophosphate; catalyst: Phosphatidate cytidylyltransferase 2 (CDS2); EC 2.7.7.41
5. CDP-DG(i-14:0/i-12:0) + Glycerol 3-phosphate => Cytidine monophosphate + PGP(i-14:0/i-12:0); catalyst: CDP-diacylglycerol--glycerol-3-phosphate 3-phosphatidyltransferase, mitochondrial (PGS1); EC 2.7.8.5
6. Water + PGP(i-14:0/i-12:0) => PG(i-14:0/i-12:0) + Phosphate; catalyst: Phosphatidylglycerophosphatase and protein-tyrosine phosphatase 1 (PTPMT1)
7. PG(i-14:0/i-12:0) + CDP-DG(i-22:0/i-19:0) => Cytidine monophosphate + CL(i-14:0/i-12:0/i-22:0/i-19:0); catalyst: Cardiolipin synthase (CRLS1)

## Linked pathways
Glycolysis via Dihydroxyacetone phosphate

## Proteins
Phosphatidate cytidylyltransferase 2 (CDS2, O95674); Cardiolipin synthase (CRLS1, Q9UJA2); CDP-diacylglycerol--glycerol-3-phosphate 3-phosphatidyltransferase, mitochondrial (PGS1, Q32NB8); Glycerol-3-phosphate acyltransferase 1, mitochondrial (GPAM, Q9HCL2); Glycerol-3-phosphate dehydrogenase [NAD(+)], cytoplasmic (GPD1, P21695); Phosphatidylglycerophosphatase and protein-tyrosine phosphatase 1 (PTPMT1, Q8WUK0); 1-acyl-sn-glycerol-3-phosphate acyltransferase epsilon (AGPAT5, Q9NUQ2)

## Metabolites
CDP-DG(i-14:0/i-12:0); CDP-DG(i-22:0/i-19:0); CL(i-14:0/i-12:0/i-22:0/i-19:0); Coenzyme A; Cytidine monophosphate; Cytidine triphosphate; Dihydroxyacetone phosphate; Glycerol 3-phosphate; Hydrogen Ion; Isododecanoyl-CoA; Isotetradecanoyl-CoA; LPA(i-14:0/0:0); NAD; NADH; PA(i-14:0/i-12:0); PG(i-14:0/i-12:0); PGP(i-14:0/i-12:0); Phosphate; Pyrophosphate; Water

## References
PMID 16678169, PMID 21173190, PMID 22409430, PMID 18238778, PMID 16460752, PMID 24549054, PMID 7772607, PMID 14702039, PMID 17974005